Peptidoglycan biosynthesis in [Clostridium] sp. 42 12 & CAG:75 (metagenomic species pangenome msp_0194)
Subsystem of Gut microbiome atlas model msp_0194, a genome-scale metabolic model of [Clostridium] sp. 42 12 & CAG:75 (metagenomic species pangenome msp_0194). It holds 8 reactions.
The model file names no subsystems; reactions are grouped by the subsystem or pathway that their identifiers have in BiGG, VMH, KEGG or MetaCyc, so a group may be only a fragment of its pathway.

1. UDP-N-acetylmuramoyl-L-alanyl-D-glutamyl-L-lysine:alanyl-D-alanine (rxn03140), EC 6.3.2.10
   ATP + Ala-Ala + UDP-N-acetylmuramoyl-L-alanyl-D-glutamyl-L-lysine → ADP + Phosphate + H+ + UDP-N-acetylmuramoyl-L-alanyl-D-glutamyl-L-lysyl-D-alanyl-D-alanine  (cytosol)

2. UDP-N-acetylmuramoyl-L-alanyl-D-glutamyl-L-lysine:alanyl-D-alanine (rxn03141), EC 6.3.2.10
   ATP + Ala-Ala + UDP-N-acetylmuramoyl-L-alanyl-gamma-D-glutamyl-L-lysine → ADP + Phosphate + H+ + UDPMurAc(oyl-L-Ala-D-gamma-Glu-L-Lys-D-Ala-D-Ala)  (cytosol)

3. UDPMurAc(oyl-L-Ala-D-gamma-Glu-L-Lys-D-Ala-D-Ala):undecaprenyl- (rxn03903), EC 2.7.8.13
   Undecaprenylphosphate + UDPMurAc(oyl-L-Ala-D-gamma-Glu-L-Lys-D-Ala-D-Ala) ⇌ UMP + MurAc(oyl-L-Ala-D-gamma-Glu-L-Lys-D-Ala-D-Ala)-diphospho- undecaprenol  (cytosol)

4. UDPMurAc(oyl-L-Ala-D-gamma-Glu-L-Lys-D-Ala-D-Ala):undecaprenyl- (rxn03904), EC 2.7.8.13
   Undecaprenylphosphate + UDP-N-acetylmuramoyl-L-alanyl-D-glutamyl-6-carboxy-L-lysyl-D-alanyl- D-alanine ⇌ UMP + Undecaprenyl-diphospho-N-acetylmuramoyl-L-alanyl-D-glutamyl-meso-2-6-diaminopimeloyl-D-alanyl-D-alanine  (cytosol)

5. UDP-N-acetylglucosamine-N-acetylmuramyl-(pentapeptide)pyrophosphoryl-undecaprenol N-acetylglucosamine transferase (rxn03408), EC 2.4.1.227
   UDP-N-acetylglucosamine + Undecaprenyl-diphospho-N-acetylmuramoyl-L-alanyl-D-glutamyl-meso-2-6-diaminopimeloyl-D-alanyl-D-alanine ⇌ UDP + Undecaprenyl-diphospho-N-acetylmuramoyl--N-acetylglucosamine-L-ala-D-glu-meso-2-6-diaminopimeloyl-D-ala-D-ala  (cytosol)

6. UDP-N-acetylglucosamine-N-acetylmuramyl-(pentapeptide)pyrophosphoryl-undecaprenol N-acetylglucosamine transferase (rxn03933), EC 2.4.1.227
   UDP-N-acetylglucosamine + MurAc(oyl-L-Ala-D-gamma-Glu-L-Lys-D-Ala-D-Ala)-diphospho- undecaprenol ⇌ UDP + Undecaprenyl-diphospho-N-acetylmuramoyl-(N-acetylglucosamine)-L-alanyl-gamma-D-glutamyl-L-lysyl-D-alanyl-D-alanine  (cytosol)

7. Undecaprenyl-diphospho-N-acetylmuramoyl-(N-acetylglucosamine)- (rxn03407), EC 6.3.1.2
   ATP + NH3 + Undecaprenyl-diphospho-N-acetylmuramoyl-(N-acetylglucosamine)-L-alanyl-gamma-D-glutamyl-L-lysyl-D-alanyl-D-alanine → ADP + Phosphate + H+ + Undecaprenyl-diphospho-N-acetylmuramoyl-(N-acetylglucosamine)-L-alanyl-D-isoglutaminyl-L-lysyl-D-alanyl-D-alanine  (cytosol)

8. Undecaprenyl-diphosphate phosphohydrolase (rxn03901), EC 3.6.1.27
   H2O + Bactoprenyl diphosphate → Phosphate + H+ + Undecaprenylphosphate  (cytosol)